Reactions with no subsystem in an organism or community that the file does not name (part 4 of 6)
Subsystem of agita_genomic (mishakula-group/Dechloromonas_agitata_GSM), a genome-scale metabolic model of an organism or community that the file does not name. It holds 50 reactions and 41 genes.

(continued) agitata_rxn15189_agitata_c0_agitata_c lower bound + 10 agitata_rxn15189_agitata_c0_agitata_c upper bound + 10 agitata_rxn15190_agitata_c0_agitata_c lower bound + 10 agitata_rxn15190_agitata_c0_agitata_c upper bound + 10 agitata_rxn15228_agitata_c0_agitata_c lower bound + 10 agitata_rxn15228_agitata_c0_agitata_c upper bound + 10 agitata_rxn15249_agitata_c0_agitata_c upper bound + 10 agitata_rxn15270_agitata_c0_agitata_c lower bound + 10 agitata_rxn15270_agitata_c0_agitata_c upper bound + 10 agitata_rxn15271_agitata_c0_agitata_c lower bound + 10 agitata_rxn15271_agitata_c0_agitata_c upper bound + 10 agitata_rxn15278_agitata_c0_agitata_c lower bound + 10 agitata_rxn15278_agitata_c0_agitata_c upper bound + 10 agitata_rxn15279_agitata_c0_agitata_c lower bound + 10 agitata_rxn15279_agitata_c0_agitata_c upper bound + 10 agitata_rxn15280_agitata_c0_agitata_c lower bound + 10 agitata_rxn15280_agitata_c0_agitata_c upper bound + 10 agitata_rxn15281_agitata_c0_agitata_c lower bound + 10 agitata_rxn15281_agitata_c0_agitata_c upper bound + 10 agitata_rxn15284_agitata_c0_agitata_c upper bound + 10 agitata_rxn15287_agitata_c0_agitata_c upper bound + 10 agitata_rxn15288_agitata_c0_agitata_c upper bound + 10 agitata_rxn15298_agitata_c0_agitata_c upper bound + 10 agitata_rxn15317_agitata_c0_agitata_c lower bound + 10 agitata_rxn15317_agitata_c0_agitata_c upper bound + 10 agitata_rxn15341_agitata_c0_agitata_c lower bound + 10 agitata_rxn15341_agitata_c0_agitata_c upper bound + 10 agitata_rxn15364_agitata_c0_agitata_c lower bound + 10 agitata_rxn15364_agitata_c0_agitata_c upper bound + 10 agitata_rxn15370_agitata_c0_agitata_c upper bound + 10 agitata_rxn15373_agitata_c0_agitata_c lower bound + 10 agitata_rxn15373_agitata_c0_agitata_c upper bound + 10 agitata_rxn15395_agitata_c0_agitata_c lower bound + 10 agitata_rxn15395_agitata_c0_agitata_c upper bound + 10 agitata_rxn15401_agitata_c0_agitata_c upper bound + 10 agitata_rxn15435_agitata_c0_agitata_c upper bound + 10 agitata_rxn15466_agitata_c0_agitata_c lower bound + 10 agitata_rxn15466_agitata_c0_agitata_c upper bound + 10 agitata_rxn15467_agitata_c0_agitata_c upper bound + 10 agitata_rxn15491_agitata_c0_agitata_c lower bound + 10 agitata_rxn15491_agitata_c0_agitata_c upper bound + 10 agitata_rxn15493_agitata_c0_agitata_c upper bound + 10 agitata_rxn15494_agitata_c0_agitata_c upper bound + 10 agitata_rxn15495_agitata_c0_agitata_c lower bound + 10 agitata_rxn15495_agitata_c0_agitata_c upper bound + 10 agitata_rxn15500_agitata_c0_agitata_c upper bound + 10 agitata_rxn15507_agitata_c0_agitata_c lower bound + 10 agitata_rxn15507_agitata_c0_agitata_c upper bound + 10 agitata_rxn15510_agitata_c0_agitata_c lower bound + 10 agitata_rxn15510_agitata_c0_agitata_c upper bound + 10 agitata_rxn15511_agitata_c0_agitata_c lower bound + 10 agitata_rxn15511_agitata_c0_agitata_c upper bound + 10 agitata_rxn15539_agitata_c0_agitata_c upper bound + 10 agitata_rxn15594_agitata_c0_agitata_c upper bound + 10 agitata_rxn15630_agitata_c0_agitata_c lower bound + 10 agitata_rxn15630_agitata_c0_agitata_c upper bound + 10 agitata_rxn15640_agitata_c0_agitata_c lower bound + 10 agitata_rxn15640_agitata_c0_agitata_c upper bound + 10 agitata_rxn15694_agitata_c0_agitata_c lower bound + 10 agitata_rxn15694_agitata_c0_agitata_c upper bound + 10 agitata_rxn15785_agitata_c0_agitata_c lower bound + 10 agitata_rxn15785_agitata_c0_agitata_c upper bound + 10 agitata_rxn15938_agitata_c0_agitata_c lower bound + 10 agitata_rxn15938_agitata_c0_agitata_c upper bound + 10 agitata_rxn15961_agitata_c0_agitata_c upper bound + 10 agitata_rxn16110_agitata_c0_agitata_c upper bound + 10 agitata_rxn16206_agitata_c0_agitata_c lower bound + 10 agitata_rxn16206_agitata_c0_agitata_c upper bound + 10 agitata_rxn16213_agitata_c0_agitata_c upper bound + 10 agitata_rxn16218_agitata_c0_agitata_c upper bound + 10 agitata_rxn16323_agitata_c0_agitata_c upper bound + 10 agitata_rxn19124_agitata_c0_agitata_c lower bound + 10 agitata_rxn19124_agitata_c0_agitata_c upper bound + 10 agitata_rxn20643_agitata_c0_agitata_c upper bound + 10 agitata_rxn23042_agitata_c0_agitata_c upper bound + 10 agitata_rxn25123_agitata_c0_agitata_c upper bound + 10 agitata_rxn25837_agitata_c0_agitata_c upper bound + 10 agitata_rxn25838_agitata_c0_agitata_c upper bound + 10 agitata_rxn25839_agitata_c0_agitata_c upper bound + 10 agitata_rxn26477_agitata_c0_agitata_c lower bound + 10 agitata_rxn27289_agitata_c0_agitata_c upper bound + 10 agitata_rxn27378_c0 upper bound + 10 agitata_rxn27984_agitata_c0_agitata_c upper bound + 10 agitata_rxn32623_agitata_c0_agitata_c upper bound + 10 agitata_rxn32808_agitata_c0_agitata_c upper bound + 10 agitata_rxn33047_agitata_c0_agitata_c upper bound + 10 agitata_rxn33160_agitata_c0_agitata_c lower bound + 10 agitata_rxn33160_agitata_c0_agitata_c upper bound + 10 agitata_rxn33320_agitata_c0_agitata_c upper bound + 10 agitata_rxn33576_agitata_c0_agitata_c upper bound + 10 agitata_rxn33589_agitata_c0_agitata_c upper bound + 10 agitata_rxn33674_agitata_c0_agitata_c upper bound + 10 agitata_rxn33834_agitata_c0_agitata_c upper bound + 10 agitata_rxn33862_agitata_c0_agitata_c lower bound + 10 agitata_rxn33862_agitata_c0_agitata_c upper bound + 10 agitata_rxn34724_agitata_c0_agitata_c upper bound + 10 agitata_rxn38189_agitata_c0_agitata_c upper bound + 10 agitata_rxn38279_agitata_c0_agitata_c upper bound + 10 agitata_rxn38972_agitata_c0_agitata_c lower bound + 10 agitata_rxn38972_agitata_c0_agitata_c upper bound + 10 agitata_rxn39250_agitata_c0_agitata_c upper bound + 10 agitata_rxn39251_agitata_c0_agitata_c lower bound + 10 agitata_rxn39251_agitata_c0_agitata_c upper bound + 10 agitata_rxn39252_agitata_c0_agitata_c lower bound + 10 agitata_rxn39252_agitata_c0_agitata_c upper bound + 10 agitata_rxn40053_c0 upper bound + 10 agitata_rxn41668_agitata_c0_agitata_c upper bound + 10 agitata_rxn42401_agitata_c0_agitata_c lower bound + 10 agitata_rxn43262_c0 lower bound + 10 agitata_rxn43262_c0 upper bound + 10 agitata_rxn90029_agitata_c0_agitata_c upper bound + 10 agitata_rxn90034_c0_agitata_e upper bound + 10 agitata_rxn90035_c0_agitata_e upper bound + 10 agitata_rxn90036_c0_agitata_e upper bound + 10 agitata_rxn90037_c0_agitata_e upper bound + 10 agitata_rxn90051_agitata_c0_agitata_c upper bound + 10 agitata_rxn90053_c0 upper bound + 10 agitata_rxn90055_c0 upper bound + 10 agitata_rxn90058_c0 lower bound + 10 agitata_rxn90058_c0 upper bound + 10 agitata_rxn90059_c0 lower bound + 10 agitata_rxn90070_agitata_c0_agitata_c lower bound + 10 agitata_rxn90072_agitata_c0_agitata_c lower bound + 10 agitata_rxn90093_agitata_c0_agitata_c lower bound + 10 agitata_rxn90095_c0 lower bound + 10 agitata_rxn90115_agitata_c0_agitata_c upper bound + 10 agitata_H2Ot lower bound + 10 agitata_H2Ot upper bound + 10 agitata_CO2t lower bound + 10 agitata_CO2t upper bound + 10 agitata_O2t lower bound + 10 agitata_O2t upper bound + 10 agitata_rxn05481_c0 lower bound + 10 agitata_rxn05481_c0 upper bound + 10 agitata_UREAt lower bound + 10 agitata_UREAt upper bound + 10 agitata__12PPDRtex lower bound + 10 agitata__12PPDRtex upper bound + 10 agitata_rxn07921_c0 lower bound + 10 agitata_rxn07921_c0 upper bound + 10 agitata_rxn08032_c0 lower bound + 10 agitata_rxn08032_c0 upper bound + 10 agitata_rxn08276_c0 lower bound + 10 agitata_rxn08276_c0 upper bound + 10 agitata_DMSOtex lower bound + 10 agitata_DMSOtex upper bound + 10 agitata_rxn08359_c0 lower bound + 10 agitata_rxn08359_c0 upper bound + 10 agitata_ETOHt lower bound + 10 agitata_ETOHt upper bound + 10 agitata_rxn08461_c0 lower bound + 10 agitata_rxn08461_c0 upper bound + 10 agitata_rxn08635_c0 lower bound + 10 agitata_rxn08635_c0 upper bound + 10 agitata_H2St lower bound + 10 agitata_H2St upper bound + 10 agitata_rxn08691_c0 lower bound + 10 agitata_rxn08691_c0 upper bound + 10 agitata_INDOLEtex lower bound + 10 agitata_INDOLEtex upper bound + 10 agitata_rxn08956_c0 lower bound + 10 agitata_rxn08956_c0 upper bound + 10 agitata_rxn08966_c0 lower bound + 10 agitata_rxn08966_c0 upper bound + 10 agitata_rxn09169_c0 lower bound + 10 agitata_rxn09169_c0 upper bound + 10 agitata_rxn09317_c0 lower bound + 10 agitata_rxn09317_c0 upper bound + 10 agitata_rxn10470_c0 lower bound + 10 agitata_rxn10470_c0 upper bound + 10 agitata_CH4t lower bound + 10 agitata_CH4t upper bound + 10 agitata_COt lower bound + 10 agitata_COt upper bound + 10 agitata_MEOHt2 lower bound + 10 agitata_MEOHt2 upper bound + 10 agitata_rxn10577_c0 lower bound + 10 agitata_rxn10577_c0 upper bound + 10 agitata_rxn31154_c0 lower bound + 10 agitata_rxn31154_c0 upper bound + 10 agitata_rxn39175_c0 lower bound + 10 agitata_rxn39175_c0 upper bound + 10 agitata_rxn90022_c0 lower bound + 10 agitata_rxn90022_c0 upper bound + 10 agitata_rxn90023_c0 lower bound + 10 agitata_rxn90023_c0 upper bound + 10 agitata_TF_h2o_agitata_e lower bound + 10 agitata_TF_h2o_agitata_e upper bound + 10 agitata_TF_no_agitata_e lower bound + 10 agitata_TF_no_agitata_e upper bound + 10 agitata_TF_no2_agitata_e lower bound + 10 agitata_TF_no2_agitata_e upper bound + 10 agitata_TF_pi_agitata_e lower bound + 10 agitata_TF_pi_agitata_e upper bound + 10 agitata_TF_glc__D_agitata_e lower bound + 10 agitata_TF_glc__D_agitata_e upper bound + 10 agitata_TF_pheme_agitata_e lower bound + 10 agitata_TF_pheme_agitata_e upper bound + 10 agitata_TF_mn2_agitata_e lower bound + 10 agitata_TF_mn2_agitata_e upper bound + 10 agitata_TF_zn2_agitata_e lower bound + 10 agitata_TF_zn2_agitata_e upper bound + 10 agitata_TF_so4_agitata_e lower bound + 10 agitata_TF_so4_agitata_e upper bound + 10 agitata_TF_leu__L_agitata_e lower bound + 10 agitata_TF_leu__L_agitata_e upper bound + 10 agitata_TF_gal_agitata_e lower bound + 10 agitata_TF_gal_agitata_e upper bound + 10 agitata_TF_ptrc_agitata_e lower bound + 10 agitata_TF_ptrc_agitata_e upper bound + 10 agitata_TF_cobalt2_agitata_e lower bound + 10 agitata_TF_cobalt2_agitata_e upper bound + 10 agitata_TF_xyl__D_agitata_e lower bound + 10 agitata_TF_xyl__D_agitata_e upper bound + 10 agitata_TF_val__L_agitata_e lower bound + 10 agitata_TF_val__L_agitata_e upper bound + 10 agitata_TF_thr__L_agitata_e lower bound + 10 agitata_TF_thr__L_agitata_e upper bound + 10 agitata_TF_malt_agitata_e lower bound + 10 agitata_TF_malt_agitata_e upper bound + 10 agitata_TF_no3_agitata_e lower bound + 10 agitata_TF_no3_agitata_e upper bound + 10 agitata_TF_cpd00224_agitata_e0_agitata_e lower bound + 10 agitata_TF_cpd00224_agitata_e0_agitata_e upper bound + 10 agitata_TF_ni2_agitata_e lower bound + 10 agitata_TF_ni2_agitata_e upper bound + 10 agitata_TF_spmd_agitata_e lower bound + 10 agitata_TF_spmd_agitata_e upper bound + 10 agitata_TF_tsul_agitata_e lower bound + 10 agitata_TF_tsul_agitata_e upper bound + 10 agitata_TF_ile__L_agitata_e lower bound + 10 agitata_TF_ile__L_agitata_e upper bound + 10 agitata_TF_fecrm_agitata_e lower bound + 10 agitata_TF_fecrm_agitata_e upper bound + 10 agitata_TF_fe3_agitata_e lower bound + 10 agitata_TF_fe3_agitata_e upper bound + 10 agitata_TF_mal__L_agitata_e lower bound + 10 agitata_TF_mal__L_agitata_e upper bound + 10 agitata_TF_na1_agitata_e lower bound + 10 agitata_TF_na1_agitata_e upper bound + 10 agitata_TF_gln__L_agitata_e lower bound + 10 agitata_TF_gln__L_agitata_e upper bound + 10 agitata_TF_asp__L_agitata_e lower bound + 10 agitata_TF_asp__L_agitata_e upper bound + 10 agitata_TF_h_agitata_e lower bound + 10 agitata_TF_h_agitata_e upper bound + 10 agitata_TF_met__L_agitata_e lower bound + 10 agitata_TF_met__L_agitata_e upper bound + 10 agitata_TF_cys__L_agitata_e lower bound + 10 agitata_TF_cys__L_agitata_e upper bound + 10 agitata_TF_glu__L_agitata_e lower bound + 10 agitata_TF_glu__L_agitata_e upper bound + 10 agitata_TF_his__L_agitata_e lower bound + 10 agitata_TF_his__L_agitata_e upper bound + 10 agitata_TF_arg__L_agitata_e lower bound + 10 agitata_TF_arg__L_agitata_e upper bound + 10 agitata_TF_lys__L_agitata_e lower bound + 10 agitata_TF_lys__L_agitata_e upper bound + 10 agitata_TF_nh3_agitata_e lower bound + 10 agitata_TF_nh3_agitata_e upper bound + 10 agitata_TF_pyr_agitata_e lower bound + 10 agitata_TF_pyr_agitata_e upper bound + 10 agitata_TF_ac_agitata_e lower bound + 10 agitata_TF_ac_agitata_e upper bound + 10 agitata_TF_aso3_agitata_e lower bound + 10 agitata_TF_aso3_agitata_e upper bound + 10 agitata_TF_ca2_agitata_e lower bound + 10 agitata_TF_ca2_agitata_e upper bound + 10 agitata_TF_cd2_agitata_e lower bound + 10 agitata_TF_cd2_agitata_e upper bound + 10 agitata_TF_cpd00158_agitata_e0_agitata_e lower bound + 10 agitata_TF_cpd00158_agitata_e0_agitata_e upper bound + 10 agitata_TF_cro4_agitata_e lower bound + 10 agitata_TF_cro4_agitata_e upper bound + 10 agitata_TF_cu2_agitata_e lower bound + 10 agitata_TF_cu2_agitata_e upper bound + 10 agitata_TF_fe2_agitata_e lower bound + 10 agitata_TF_fe2_agitata_e upper bound + 10 agitata_TF_fru_agitata_e lower bound + 10 agitata_TF_fru_agitata_e upper bound + 10 agitata_TF_fum_agitata_e lower bound + 10 agitata_TF_fum_agitata_e upper bound + 10 agitata_TF_k_agitata_e lower bound + 10 agitata_TF_k_agitata_e upper bound + 10 agitata_TF_lcts_agitata_e lower bound + 10 agitata_TF_lcts_agitata_e upper bound + 10 agitata_TF_malttr_agitata_e lower bound + 10 agitata_TF_malttr_agitata_e upper bound + 10 agitata_TF_mobd_agitata_e lower bound + 10 agitata_TF_mobd_agitata_e upper bound + 10 agitata_TF_orn_agitata_e lower bound + 10 agitata_TF_orn_agitata_e upper bound + 10 agitata_TF_ppa_agitata_e lower bound + 10 agitata_TF_ppa_agitata_e upper bound + 10 agitata_TF_ppi_agitata_e lower bound + 10 agitata_TF_ppi_agitata_e upper bound + 10 agitata_TF_pur_agitata_e lower bound + 10 agitata_TF_pur_agitata_e upper bound + 10 agitata_TF_rmn_agitata_e lower bound + 10 agitata_TF_rmn_agitata_e upper bound + 10 agitata_TF_succ_agitata_e lower bound + 10 agitata_TF_succ_agitata_e upper bound + 10 agitata_TF_xtsn_agitata_e lower bound + 10 agitata_TF_xtsn_agitata_e upper bound + 10 agitata_TF_cpd00751_agitata_e0_agitata_e lower bound + 10 agitata_TF_cpd00751_agitata_e0_agitata_e upper bound + 10 agitata_TF_ala__L_agitata_e lower bound + 10 agitata_TF_ala__L_agitata_e upper bound + 10 agitata_TF_cl_agitata_e lower bound + 10 agitata_TF_cl_agitata_e upper bound + 10 agitata_TF_cynt_agitata_e lower bound + 10 agitata_TF_cynt_agitata_e upper bound + 10 agitata_TF_dgsn_agitata_e lower bound + 10 agitata_TF_dgsn_agitata_e upper bound + 10 agitata_TF_cpd01107_agitata_e0_agitata_e lower bound + 10 agitata_TF_cpd01107_agitata_e0_agitata_e upper bound + 10 agitata_TF_ddca_agitata_e lower bound + 10 agitata_TF_ddca_agitata_e upper bound + 10 agitata_TF_cpd03847_agitata_e0_agitata_e lower bound + 10 agitata_TF_cpd03847_agitata_e0_agitata_e upper bound + 10 agitata_TF_cpd15298_agitata_e0_agitata_e lower bound + 10 agitata_TF_cpd15298_agitata_e0_agitata_e upper bound + 10 agitata_TF_hdca_agitata_e lower bound + 10 agitata_TF_hdca_agitata_e upper bound + 10 agitata_TF_cpd15237_agitata_e0_agitata_e lower bound + 10 agitata_TF_cpd15237_agitata_e0_agitata_e upper bound + 10 agitata_TF_ocdca_agitata_e lower bound + 10 agitata_TF_ocdca_agitata_e upper bound + 10 agitata_TF_cpd15269_agitata_e0_agitata_e lower bound + 10 agitata_TF_cpd15269_agitata_e0_agitata_e upper bound + 10 agitata_TF_hxa_agitata_e lower bound + 10 agitata_TF_hxa_agitata_e upper bound + 10 agitata_TF_octa_agitata_e lower bound + 10 agitata_TF_octa_agitata_e upper bound + 10 agitata_TF_hg2_agitata_e lower bound + 10 agitata_TF_hg2_agitata_e upper bound + 10 agitata_TF_maltttr_agitata_e lower bound + 10 agitata_TF_maltttr_agitata_e upper bound + 10 agitata_TF_mg2_agitata_e lower bound + 10 agitata_TF_mg2_agitata_e upper bound + 10 agitata_TF_thm_agitata_e lower bound + 10 agitata_TF_thm_agitata_e upper bound + 10 agitata_TF_cpd04097_agitata_e0_agitata_e lower bound + 10 agitata_TF_cpd04097_agitata_e0_agitata_e upper bound + 10 agitata_TF_4hoxpac_agitata_e lower bound + 10 agitata_TF_4hoxpac_agitata_e upper bound + 10 agitata_TF_arab__D_agitata_e lower bound + 10 agitata_TF_arab__D_agitata_e upper bound + 10 agitata_TF_coa_agitata_e lower bound + 10 agitata_TF_coa_agitata_e upper bound + 10 agitata_TF_tre_agitata_e lower bound + 10 agitata_TF_tre_agitata_e upper bound + 10 agitata_TF_ser__L_agitata_e lower bound + 10 agitata_TF_ser__L_agitata_e upper bound + 10 agitata_TF_cpd11976_agitata_e0_agitata_e lower bound + 10 agitata_TF_cpd11976_agitata_e0_agitata_e upper bound + 10 agitata_TF_ncam_agitata_e lower bound + 10 agitata_TF_ncam_agitata_e upper bound + 10 agitata_TF_bz_agitata_e lower bound + 10 agitata_TF_bz_agitata_e upper bound + 10 agitata_TF_taur_agitata_e lower bound + 10 agitata_TF_taur_agitata_e upper bound + 10 agitata_TF_itacon_agitata_e lower bound + 10 agitata_TF_itacon_agitata_e upper bound + 10 agitata_TF_ficytC_agitata_e lower bound + 10 agitata_TF_ficytC_agitata_e upper bound + 10 agitata_TF_q8h2_agitata_e lower bound + 10 agitata_TF_q8h2_agitata_e upper bound + 10 agitata_TF_focytC_agitata_e lower bound + 10 agitata_TF_focytC_agitata_e upper bound + 10 agitata_TF_q8_agitata_e lower bound + 10 agitata_TF_q8_agitata_e upper bound + 10 agitata_TF_nadp_agitata_e lower bound + 10 agitata_TF_nadp_agitata_e upper bound + 10 agitata_TF_cpd11451_agitata_e0_agitata_e lower bound + 10 agitata_TF_cpd11451_agitata_e0_agitata_e upper bound + 10 agitata_TF_cpd17027_agitata_e0_agitata_e lower bound + 10 agitata_TF_cpd17027_agitata_e0_agitata_e upper bound + 10 agitata_TF_aso4_agitata_e lower bound + 10 agitata_TF_aso4_agitata_e upper bound + 10 agitata_TF_4abut_agitata_e lower bound + 10 agitata_TF_4abut_agitata_e upper bound + 10 agitata_TF_man_agitata_e lower bound + 10 agitata_TF_man_agitata_e upper bound + 10 agitata_TF_mnl_agitata_e lower bound + 10 agitata_TF_mnl_agitata_e upper bound + 10 agitata_TF_stchs_agitata_e lower bound + 10 agitata_TF_stchs_agitata_e upper bound + 10 agitata_TF_dchac_agitata_e lower bound + 10 agitata_TF_dchac_agitata_e upper bound + 10 agitata_TF_cpd90008_agitata_e0_agitata_e lower bound + 10 agitata_TF_cpd90008_agitata_e0_agitata_e upper bound + 10 agitata_TF_cpd90005_agitata_e0_agitata_e lower bound + 10 agitata_TF_cpd90005_agitata_e0_agitata_e upper bound + 10 agitata_TF_cpd90007_agitata_e0_agitata_e lower bound + 10 agitata_TF_cpd90007_agitata_e0_agitata_e upper bound + 10 agitata_TF_cpd90006_agitata_e0_agitata_e lower bound + 10 agitata_TF_cpd90006_agitata_e0_agitata_e upper bound + 10 agitata_TF_co2_agitata_e lower bound + 10 agitata_TF_co2_agitata_e upper bound + 10 agitata_TF_o2_agitata_e lower bound + 10 agitata_TF_o2_agitata_e upper bound + 10 agitata_TF_5mtr_agitata_e lower bound + 10 agitata_TF_5mtr_agitata_e upper bound + 10 agitata_TF_urea_agitata_e lower bound + 10 agitata_TF_urea_agitata_e upper bound + 10 agitata_TF_12ppd__R_agitata_e lower bound + 10 agitata_TF_12ppd__R_agitata_e upper bound + 10 agitata_TF_cpd00453_agitata_e0_agitata_e lower bound + 10 agitata_TF_cpd00453_agitata_e0_agitata_e upper bound + 10 agitata_TF_acald_agitata_e lower bound + 10 agitata_TF_acald_agitata_e upper bound + 10 agitata_TF_cyan_agitata_e lower bound + 10 agitata_TF_cyan_agitata_e upper bound + 10 agitata_TF_dmso_agitata_e lower bound + 10 agitata_TF_dmso_agitata_e upper bound + 10 agitata_TF_dms_agitata_e lower bound + 10 agitata_TF_dms_agitata_e upper bound + 10 agitata_TF_agitata_etoh_agitata_e lower bound + 10 agitata_TF_agitata_etoh_agitata_e upper bound + 10 agitata_TF_fald_agitata_e lower bound + 10 agitata_TF_fald_agitata_e upper bound + 10 agitata_TF_glyald_agitata_e lower bound + 10 agitata_TF_glyald_agitata_e upper bound + 10 agitata_TF_h2s_agitata_e lower bound + 10 agitata_TF_h2s_agitata_e upper bound + 10 agitata_TF_h2_agitata_e lower bound + 10 agitata_TF_h2_agitata_e upper bound + 10 agitata_TF_indole_agitata_e lower bound + 10 agitata_TF_indole_agitata_e upper bound + 10 agitata_TF_n2o_agitata_e lower bound + 10 agitata_TF_n2o_agitata_e upper bound + 10 agitata_TF_ppal_agitata_e lower bound + 10 agitata_TF_ppal_agitata_e upper bound + 10 agitata_TF_tmao_agitata_e lower bound + 10 agitata_TF_tmao_agitata_e upper bound + 10 agitata_TF_ch4s_agitata_e lower bound + 10 agitata_TF_ch4s_agitata_e upper bound + 10 agitata_TF_ch4_agitata_e lower bound + 10 agitata_TF_ch4_agitata_e upper bound + 10 agitata_TF_co_agitata_e lower bound + 10 agitata_TF_co_agitata_e upper bound + 10 agitata_TF_meoh_agitata_e lower bound + 10 agitata_TF_meoh_agitata_e upper bound + 10 agitata_TF_n2_agitata_e lower bound + 10 agitata_TF_n2_agitata_e upper bound + 10 agitata_TF_cpd11632_agitata_e0_agitata_e lower bound + 10 agitata_TF_cpd11632_agitata_e0_agitata_e upper bound + 10 agitata_TF_1btol_agitata_e lower bound + 10 agitata_TF_1btol_agitata_e upper bound + 10 agitata_TF_acetone_agitata_e lower bound + 10 agitata_TF_acetone_agitata_e upper bound + 10 agitata_TF_13ppd_agitata_e lower bound + 10 agitata_TF_13ppd_agitata_e upper bound + 10 agitata_rxn05683_c0 lower bound + 10 agitata_rxn05683_c0 upper bound + 10 agitata_bio1 upper bound + 10 agitata_DM_agitata_cpd01042_agitata_c0_agitata_c upper bound + 10 agitata_TF_but_agitata_e lower bound + 10 agitata_TF_but_agitata_e upper bound + 10 agitata_bio_cpd11416_c0 upper bound + 10 agitata_RBFSb_agitata_c upper bound + 10 agitata_BPNT_agitata_c upper bound + 10 agitata_ADSHm_agitata_c lower bound + 10 agitata_ADSHm_agitata_c upper bound + 10 agitata_rxn00224_agitata_c0_agitata_c lower bound + 10 agitata_rxn00224_agitata_c0_agitata_c upper bound + 10 agitata_rxn00317_agitata_c0_agitata_c lower bound + 10 agitata_rxn00317_agitata_c0_agitata_c upper bound + 10 agitata_ORDCh_agitata_c upper bound + 10 agitata_LDH_D_agitata_c lower bound + 10 agitata_LDH_D_agitata_c upper bound + 10 agitata_APAT2rm_agitata_c lower bound + 10 agitata_APAT2rm_agitata_c upper bound + 10 agitata_rxn00682_agitata_c0_agitata_c lower bound + 10 agitata_rxn00682_agitata_c0_agitata_c upper bound + 10 agitata_P5CRx_agitata_c lower bound + 10 agitata_rxn01265_agitata_c0_agitata_c lower bound + 10 agitata_AATA_agitata_c lower bound + 10 agitata_AATA_agitata_c upper bound + 10 agitata_DPR_agitata_c lower bound + 10 agitata_DPR_agitata_c upper bound + 10 agitata_SHCHF_agitata_c lower bound + 10 agitata_rxn02466_agitata_c0_agitata_c lower bound + 10 agitata_rxn02466_agitata_c0_agitata_c upper bound + 10 agitata_HACNHm_agitata_c lower bound + 10 agitata_HACNHm_agitata_c upper bound + 10 agitata_rxn03108_agitata_c0_agitata_c lower bound + 10 agitata_rxn03108_agitata_c0_agitata_c upper bound + 10 agitata_RZ5PP_agitata_c upper bound + 10 agitata_SGSAD_agitata_c lower bound + 10 agitata_SGSAD_agitata_c upper bound + 10 agitata_rxn03440_agitata_c0_agitata_c lower bound + 10 agitata_rxn03440_agitata_c0_agitata_c upper bound + 10 agitata_ADOCBIK_agitata_c upper bound + 10 agitata_ADOCBLS_agitata_c lower bound + 10 agitata_ADOCBLS_agitata_c upper bound + 10 agitata_AUS_agitata_c upper bound + 10 agitata_PYDXS_agitata_c upper bound + 10 agitata_rxn05211_c0 lower bound + 10 agitata_rxn05211_c0 upper bound + 10 agitata_rxn05275_agitata_c0_agitata_c upper bound + 10 agitata_rxn05276_agitata_c0_agitata_c upper bound + 10 agitata_rxn05618_c0 lower bound + 10 agitata_rxn05618_c0 upper bound + 10 agitata_CYS_agitata_c lower bound + 10 agitata_CYS_agitata_c upper bound + 10 agitata_rxn06023_agitata_c0_agitata_c lower bound + 10 agitata_rxn06023_agitata_c0_agitata_c upper bound + 10 agitata_rxn06848_agitata_c0_agitata_c lower bound + 10 agitata_rxn06865_agitata_c0_agitata_c lower bound + 10 agitata_rxn08084_agitata_c0_agitata_c lower bound + 10 agitata_rxn08084_agitata_c0_agitata_c upper bound + 10 agitata_rxn08307_agitata_c0_agitata_c upper bound + 10 agitata_rxn08311_agitata_c0_agitata_c upper bound + 10 agitata_rxn08583_agitata_c0_agitata_c lower bound + 10 agitata_rxn08583_agitata_c0_agitata_c upper bound + 10 agitata_rxn08618_agitata_c0_agitata_c upper bound + 10 agitata_rxn08619_agitata_c0_agitata_c lower bound + 10 agitata_rxn08619_agitata_c0_agitata_c upper bound + 10 agitata_rxn08620_agitata_c0_agitata_c lower bound + 10 agitata_rxn08620_agitata_c0_agitata_c upper bound + 10 agitata_rxn08708_agitata_c0_agitata_c upper bound + 10 agitata_rxn08709_agitata_c0_agitata_c upper bound + 10 agitata_rxn08710_agitata_c0_agitata_c upper bound + 10 agitata_HEPT2_agitata_c lower bound + 10 agitata_HEPT2_agitata_c upper bound + 10 agitata_rxn08712_agitata_c0_agitata_c lower bound + 10 agitata_rxn08712_agitata_c0_agitata_c upper bound + 10 agitata_rxn08713_agitata_c0_agitata_c lower bound + 10 agitata_rxn08713_agitata_c0_agitata_c upper bound + 10 agitata_rxn08797_agitata_c0_agitata_c lower bound + 10 agitata_rxn08797_agitata_c0_agitata_c upper bound + 10 agitata_rxn08927_agitata_c0_agitata_c lower bound + 10 agitata_rxn08927_agitata_c0_agitata_c upper bound + 10 agitata_rxn08928_agitata_c0_agitata_c lower bound + 10 agitata_rxn08928_agitata_c0_agitata_c upper bound + 10 agitata_rxn08954_agitata_c0_agitata_c upper bound + 10 agitata_rxn09102_agitata_c0_agitata_c upper bound + 10 agitata_rxn09106_agitata_c0_agitata_c upper bound + 10 agitata_rxn09109_agitata_c0_agitata_c upper bound + 10 agitata_rxn09110_agitata_c0_agitata_c upper bound + 10 agitata_rxn09113_agitata_c0_agitata_c upper bound + 10 agitata_rxn09210_agitata_c0_agitata_c upper bound + 10 agitata_rxn09225_agitata_c0_agitata_c upper bound + 10 agitata_rxn09428_agitata_c0_agitata_c lower bound + 10 agitata_rxn09428_agitata_c0_agitata_c upper bound + 10 agitata_rxn10199_agitata_c0_agitata_c lower bound + 10 agitata_rxn10199_agitata_c0_agitata_c upper bound + 10 agitata_rxn10204_agitata_c0_agitata_c upper bound + 10 agitata_rxn10205_agitata_c0_agitata_c upper bound + 10 agitata_rxn10206_agitata_c0_agitata_c upper bound + 10 agitata_rxn10212_agitata_c0_agitata_c upper bound + 10 agitata_rxn10213_agitata_c0_agitata_c upper bound + 10 agitata_rxn10214_agitata_c0_agitata_c upper bound + 10 agitata_rxn10215_agitata_c0_agitata_c upper bound + 10 agitata_rxn10220_agitata_c0_agitata_c lower bound + 10 agitata_rxn10220_agitata_c0_agitata_c upper bound + 10 agitata_rxn10221_agitata_c0_agitata_c lower bound + 10 agitata_rxn10221_agitata_c0_agitata_c upper bound + 10 agitata_rxn10226_agitata_c0_agitata_c upper bound + 10 agitata_rxn10227_agitata_c0_agitata_c upper bound + 10 agitata_rxn10259_agitata_c0_agitata_c lower bound + 10 agitata_rxn10259_agitata_c0_agitata_c upper bound + 10 agitata_rxn10260_agitata_c0_agitata_c lower bound + 10 agitata_rxn10260_agitata_c0_agitata_c upper bound + 10 agitata_rxn10265_agitata_c0_agitata_c upper bound + 10 agitata_rxn10266_agitata_c0_agitata_c upper bound + 10 agitata_rxn10336_agitata_c0_agitata_c lower bound + 10 agitata_rxn10336_agitata_c0_agitata_c upper bound + 10 agitata_rxn10337_agitata_c0_agitata_c lower bound + 10 agitata_rxn10337_agitata_c0_agitata_c upper bound + 10 agitata_rxn10338_agitata_c0_agitata_c lower bound + 10 agitata_rxn10338_agitata_c0_agitata_c upper bound + 10 agitata_rxn12549_c0 lower bound + 10 agitata_rxn12549_c0 upper bound + 10 agitata_rxn13395_agitata_c0_agitata_c lower bound + 10 agitata_rxn13395_agitata_c0_agitata_c upper bound + 10 agitata_rxn14372_agitata_c0_agitata_c lower bound + 10 agitata_rxn14372_agitata_c0_agitata_c upper bound + 10 agitata_rxn15947_agitata_c0_agitata_c lower bound + 10 agitata_rxn15947_agitata_c0_agitata_c upper bound + 10 agitata_rxn15949_agitata_c0_agitata_c upper bound + 10 agitata_rxn16142_agitata_c0_agitata_c lower bound + 10 agitata_rxn16142_agitata_c0_agitata_c upper bound + 10 agitata_rxn16143_agitata_c0_agitata_c lower bound + 10 agitata_rxn16143_agitata_c0_agitata_c upper bound + 10 agitata_rxn16823_agitata_c0_agitata_c upper bound + 10 agitata_rxn90017_agitata_c0_agitata_c upper bound + 10 agitata_rxn90071_agitata_c0_agitata_c lower bound + 10 agitata_rxn90071_agitata_c0_agitata_c upper bound + 10 agitata_TF_cit_agitata_e lower bound + 10 agitata_TF_cit_agitata_e upper bound + 10 agitata_TF_4hbz_agitata_e lower bound + 10 agitata_TF_4hbz_agitata_e upper bound + 10 agitata_TF_for_agitata_e lower bound + 10 agitata_TF_for_agitata_e upper bound + 10 agitata_TF_asn__L_agitata_e lower bound + 10 agitata_TF_asn__L_agitata_e upper bound + 10 agitata_TF_gly_agitata_e lower bound + 10 agitata_TF_gly_agitata_e upper bound + 10 agitata_TF_pro__L_agitata_e lower bound + 10 agitata_TF_pro__L_agitata_e upper bound + 10 agitata_TF_rib__D_agitata_e lower bound + 10 agitata_TF_rib__D_agitata_e upper bound + 10 agitata_TF_amet_agitata_e lower bound + 10 agitata_TF_amet_agitata_e upper bound + 10 agitata_TF_oxa_agitata_e lower bound + 10 agitata_TF_oxa_agitata_e upper bound + 10 agitata_ALATA_D_agitata_c lower bound + 10 agitata_ALATA_D_agitata_c upper bound + 10 agitata_ABTA_agitata_c lower bound + 10 agitata_ABTA_agitata_c upper bound + 10 agitata_rxn01416_agitata_c0_agitata_c upper bound + 10 agitata_rxn02230_agitata_c0_agitata_c lower bound + 10 agitata_rxn02230_agitata_c0_agitata_c upper bound + 10 agitata_TYRt2m lower bound + 10 agitata_TYRt2m upper bound + 10 agitata_rxn06044_agitata_c0_agitata_c upper bound + 10 agitata_rxn06045_agitata_c0_agitata_c lower bound + 10 agitata_rxn06045_agitata_c0_agitata_c upper bound + 10 agitata_rxn08811_agitata_c0_agitata_c upper bound + 10 agitata_rxn08848_agitata_c0_agitata_c upper bound + 10 agitata_rxn01805_agitata_c0_agitata_c lower bound + 10 agitata_rxn01805_agitata_c0_agitata_c upper bound + 10 agitata_rxn03924_agitata_c0_agitata_c lower bound + 10 agitata_rxn03924_agitata_c0_agitata_c upper bound + 10 agitata_GDR_agitata_c lower bound + 10 agitata_GDR_agitata_c upper bound + 10 agitata_rxn05559_c0 upper bound + 10 agitata_rxn08850_agitata_c0_agitata_c upper bound + 10 agitata_ASNt2m lower bound + 10 agitata_ASNt2m upper bound + 10 agitata_GPDDA4_agitata_c upper bound + 10 agitata_GLYt2m lower bound + 10 agitata_GLYt2m upper bound + 10 agitata_PROabc upper bound + 10 agitata_rxn07476_agitata_c0_agitata_c lower bound + 10 agitata_rxn07476_agitata_c0_agitata_c upper bound + 10

(continued) agitata_rxn08318_c0 lower bound + 10 agitata_rxn08318_c0 upper bound + 10 agitata_RIBabc upper bound + 10 agitata_rxn90019_c0 upper bound + 10 agitata_rxn00326_agitata_c0_agitata_c lower bound + 10 agitata_rxn00326_agitata_c0_agitata_c upper bound + 10 agitata_rxn27362_c0 lower bound + 10 agitata_rxn27362_c0 upper bound + 10 agitata_VALt4 lower bound + 10 agitata_VALt4 upper bound + 10 agitata_rxn08810_agitata_c0_agitata_c upper bound + 10 agitata_THRt2m lower bound + 10 agitata_THRt2m upper bound + 10 agitata_rxn06335_agitata_c0_agitata_c lower bound + 10 agitata_rxn06335_agitata_c0_agitata_c upper bound + 10 agitata_rxn06586_agitata_c0_agitata_c lower bound + 10 agitata_rxn06586_agitata_c0_agitata_c upper bound + 10 agitata_SERt2m lower bound + 10 agitata_SERt2m upper bound + 10 agitata_AIRC3_agitata_c lower bound + 10 agitata_AIRC3_agitata_c upper bound + 10 agitata_rxn05644_c0 upper bound + 10 agitata_rxn09696_c0 lower bound + 10 agitata_rxn09696_c0 upper bound + 10 agitata_PCR_AB upper bound + 10 agitata_CLD_agitata_p upper bound + 10 agitata_TF_clo4_agitata_e lower bound + 10 agitata_TF_clo4_agitata_e upper bound + 10 agitata_ClO4tex upper bound + 10 agitata_HYD2pp upper bound + 10 agitata_CYTMQOR3pp upper bound + 10 agitata_FDH5pp_1 upper bound + 10 agitata_NO3R2pp upper bound + 10 agitata_NTRIR2x_agitata_c upper bound + 10 agitata_FORtppi upper bound + 10 agitata_Htex lower bound + 10 agitata_Htex upper bound + 10 agitata_PItex lower bound + 10 agitata_PItex upper bound + 10 agitata_PCR_AB2 upper bound + 10 agitata_TF_clo3_agitata_e lower bound + 10 agitata_TF_clo3_agitata_e upper bound + 10 agitata_ClO3tex lower bound + 10 agitata_ClO3tex upper bound + 10 agitata_O2tpp lower bound + 10 agitata_O2tpp upper bound + 10 agitata_O2tex lower bound + 10 agitata_O2tex upper bound + 10 agitata_TF_clo2_agitata_e lower bound + 10 agitata_TF_clo2_agitata_e upper bound + 10 agitata_CLO2tex lower bound + 10 agitata_CLO2tex upper bound + 10 agitata_TF_lac__L_agitata_e lower bound + 10 agitata_TF_lac__L_agitata_e upper bound + 10 agitata_LACtex lower bound + 10 agitata_LACtex upper bound + 10 agitata_LACtpp lower bound + 10 agitata_LACtpp upper bound + 10 agitata_TF_tyr__L_agitata_e lower bound + 10 agitata_TF_tyr__L_agitata_e upper bound + 10 agitata_TF_fol_agitata_e lower bound + 10 agitata_TF_fol_agitata_e upper bound + 10 agitata_to_community_biomass upper bound  (fraction_reaction) Closed in the default model.

2. Bacterial Gram-negative biomass reaction (agitata_bio1)
   0.00394668 10-Formyltetrahydrofolate0 [agitata_c] + 0.00394668 5-Methyltetrahydrofolate0 [agitata_c] + 0.00394668 ACP0 [agitata_c] + 0.00729445 Zn2+0 [agitata_c] + 0.00394668 Calomide0 [agitata_c] + 0.487625 L-Alanine0 [agitata_c] + 0.00394668 S-Adenosyl-L-methionine0 [agitata_c] + 0.280784 L-Arginine0 [agitata_c] + 0.228824 L-Asparagine0 [agitata_c] + 0.228824 L-Aspartate0 [agitata_c] + 40.1655 ATP0 [agitata_c] + 0.00729445 Ca2+0 [agitata_c] + 0.00729445 Cl--c0 [agitata_p] + 0.00394668 CoA0 [agitata_c] + 0.00729445 Co2+0 [agitata_c] + 0.013799 core oligosaccharide lipid A [agitata_c] + 0.013799 Peptidoglycan polymer (n subunits) [agitata_c] + 0.0104044 Diisoheptadecanoylphosphatidylethanolamine0 [agitata_c] + 0.0104044 Dianteisoheptadecanoylphosphatidylethanolamine0 [agitata_c] + 0.0104044 Diisoheptadecanoylphosphatidylglycerol [agitata_c] + 0.0104044 Dianteisoheptadecanoylphosphatidylglycerol [agitata_c] + 0.0104044 Stearoylcardiolipin (B. subtilis) [agitata_c] + 0.0104044 Isoheptadecanoylcardiolipin (B. subtilis) [agitata_c] + 0.0104044 Anteisoheptadecanoylcardiolipin (B. subtilis) [agitata_c] + 0.126318 CTP0 [agitata_c] + 0.00729445 Cu2+0 [agitata_c] + 0.0869331 L-Cysteine0 [agitata_c] + 0.0246833 dATP0 [agitata_c] + 0.0254861 dCTP0 [agitata_c] + 0.0254861 dGTP0 [agitata_c] + 0.013799 Bactoprenyl diphosphate0 [agitata_c] + 0.0246833 TTP0 [agitata_c] + 0.00394668 FAD0 [agitata_c] + 0.00729445 Fe2+0 [agitata_c] + 0.00729445 fe30 [agitata_c] + 0.249808 L-Glutamine0 [agitata_c] + 0.249808 L-Glutamate0 [agitata_c] + 0.581552 Glycine0 [agitata_c] + 0.00394668 GSH0 [agitata_c] + 0.203372 GTP0 [agitata_c] + 34.9229 H2O0 [agitata_c] + 0.0899308 L-Histidine0 [agitata_c] + 0.275788 L-Isoleucine0 [agitata_c] + 0.00729445 K+0 [agitata_c] + 0.427671 L-Leucine0 [agitata_c] + 0.325749 L-Lysine0 [agitata_c] + 0.145888 L-Methionine0 [agitata_c] + 0.00729445 Mg0 [agitata_c] + 0.00729445 Mn2+0 [agitata_c] + 0.00394668 NAD0 [agitata_c] + 0.00394668 NADP0 [agitata_c] + 0.0104044 phosphatidylethanolamine dioctadecanoyl0 [agitata_c] + 0.0104044 Phosphatidylglycerol dioctadecanoyl0 [agitata_c] + 0.175865 L-Phenylalanine0 [agitata_c] + 0.00394668 Heme0 [agitata_c] + 0.209839 L-Proline0 [agitata_c] + 0.00394668 Putrescine0 [agitata_c] + 0.00394668 Pyridoxal phosphate [agitata_c] + 0.00394668 Riboflavin0 [agitata_c] + 0.204842 L-Serine0 [agitata_c] + 0.00394668 Siroheme [agitata_c] + 0.00729445 Sulfate0 [agitata_c] + 0.00394668 Spermidine0 [agitata_c] + 0.00394668 Tetrahydrofolate0 [agitata_c] + 0.00394668 TPP0 [agitata_c] + 0.240815 L-Threonine0 [agitata_c] + 0.0539585 L-Tryptophan0 [agitata_c] + 0.130899 L-Tyrosine0 [agitata_c] + 0.136423 UTP0 [agitata_c] + 0.401691 L-Valine0 [agitata_c] + 0.01 agitata_bio1 upper bound [fraction_reaction] -> 0.00394668 apo-ACP [agitata_c] + 40 ADP0 [agitata_c] + 0.00394668 Cobinamide0 [agitata_c] + Biomass [agitata_bio] + 0.013799 Peptidoglycan polymer (n-1 subunits) [agitata_c] + 0.00394668 Dimethylbenzimidazole0 [agitata_c] + 40 H+0 [agitata_c] + 39.9927 Phosphate0 [agitata_c] + 0.731928 PPi0 [agitata_c]